One subsystem of MAGs_co_8030 (ParkinsonLab/ChickenGIT_modeling), a genome-scale metabolic model of an organism or community that the file does not name: 3 reactions and 2 genes.

1. O-acetyl-L-homoserine:methanethiol 3-amino-3-carboxypropyltransferase, EC 2.5.1.49
   MTTL + O-Acetyl-L-homoserine → H+ + L-Methionine + Acetate  (cytosol)
   Genes: MAGs_co_8030_fna34_11603_12862
   KEGG R00651; MetaNetX MNXR95634

2. O-acetyl-L-homoserine:hydrogen sulfide S-(3-amino-3-carboxypropyl)transferase, EC 2.5.1.49
   O-Acetyl-L-homoserine + H2S → Acetate + Homocysteine  (cytosol)
   Genes: MAGs_co_8030_fna34_11603_12862
   KEGG R01287; MetaNetX MNXR95631

3. O3-acetyl-L-serine:thiosulfate 2-amino-2-carboxyethyltransferase (reducing, L-cysteine-forming), EC 2.5.1.49
   O-Acetyl-L-serine + H2S2O3 + trdrd → H+ + Acetate + L-Cysteine + Sulfite + trdox  (cytosol)
   Genes: MAGs_co_8030_fna34_11603_12862 or MAGs_co_8030_fna57_9113_8202
   KEGG R04859; MetaNetX MNXR95636

Genes: MAGs_co_8030_fna34_11603_12862, MAGs_co_8030_fna57_9113_8202

Subsystem: L-homocysteine biosynthesis